One subsystem of metaCyc (sthiele/pyasp), a genome-scale metabolic model of an organism or community that the file does not name: 4 reactions.
The model file names no subsystems; reactions are grouped by the subsystem or pathway that their identifiers have in BiGG, VMH, KEGG or MetaCyc, so a group may be only a fragment of its pathway.

1. RXN-7689
   (2S)-pinocembrin: C15H11O4 + S-adenosyl-L-methionine: C15H23N6O5S <=> pinostrobin: C16H14O4 + S-adenosyl-L-homocysteine: C14H20N6O5S  (CCO-CYTOSOL)

2. flavanone,2-oxoglutarate:oxygen oxidoreductase (3-hydroxylating)
   (2S)-pinocembrin: C15H11O4 + oxygen: O2 + 2-oxoglutarate: C5H4O5 <=> (2R,3R)-pinobanksin: C15H11O5 + CO2: CO2 + succinate: C4H4O4  (CCO-CYTOSOL)

3. malonyl-CoA:cinnamoyl-CoA malonyltransferase (cyclizing)
   3 H+: H + 3 malonyl-CoA: C24H33N7O19P3S + (E)-cinnamoyl-CoA: C30H38N7O17P3S <=> pinocembrin chalcone: C15H12O4 + 4 coenzyme A: C21H32N7O16P3S + 3 CO2: CO2  (CCO-CYTOSOL)

4. flavanone lyase (decyclizing)
   pinocembrin chalcone: C15H12O4 <=> H+: H + (2S)-pinocembrin: C15H11O4  (CCO-CYTOSOL)

Subsystem: pinobanksin biosynthesis